Pantothenate and CoA Biosynthesis in an organism or community that the file does not name
Subsystem of pichia (ISCB-Academy/ISCB-Academy-Tutorial-Community-Modelling), a genome-scale metabolic model of an organism or community that the file does not name. It holds 5 reactions and 3 genes.

1. aspartate 1 decarboxylase, EC 4.1.1.11, 4.1.1.15
   H+ + L-Aspartate -> CO2 + beta-Alanine  (cytoplasm)

2. poylamine oxidase, EC 1.5.3.17
   H2O + O2 + N1-Acetylspermine -> 3-Aminopropanal + Hydrogen peroxide + N1-Acetylspermidine  (cytoplasm)
   Genes: PICST_28515

3. polyamine oxidase, EC 1.5.3.17
   H2O + O2 + N1-Acetylspermidine -> 3-Aminopropanal + Hydrogen peroxide + N-Acetylputrescine  (cytoplasm)
   Genes: PICST_28515

4. aldehyde dehydrogenase (3-aminopropanal, NAD)
   H2O + Nicotinamide adenine dinucleotide + 3-Aminopropanal -> 2 H+ + Nicotinamide adenine dinucleotide - reduced + beta-Alanine  (cytoplasm)
   Genes: PICST_27980 or PICST_68558

5. poylamine oxidase, EC 1.5.3.17
   H2O + O2 + Spermine -> 3-Aminopropanal + Hydrogen peroxide + Spermidine  (cytoplasm)
   Genes: PICST_28515